Acinetobacter_sp._ADP1_SEED_model (yw595/SEED): Thiamine metabolism
Organism: Acinetobacter baylyi ADP1
5 reactions and 5 genes.
The model file names no subsystems; reactions are grouped by the subsystem or pathway that their identifiers have in BiGG, VMH, KEGG or MetaCyc, so a group may be only a fragment of its pathway.

1. 1-Deoxy-D-xylulose-5-phosphate pyruvate-lyase (carboxylating), EC 2.2.1.7
   Pyruvate + H+ + Glyceraldehyde3-phosphate → CO2 + 1-deoxy-D-xylulose5-phosphate  (cytosol)
   Genes: peg.2945

2. ATP:4-amino-2-methyl-5-phosphomethylpyrimidine phosphotransferase, EC 2.7.4.7
   ATP + 4-Amino-5-phosphomethyl-2-methylpyrimidine ⇌ ADP + 4-Amino-2-methyl-5-diphosphomethylpyrimidine  (cytosol)
   Genes: peg.844

3. 2-Methyl-4-amino-5-hydroxymethylpyrimidine-diphosphate:4-methyl-5-, EC 2.5.1.3
   H+ + 4-Methyl-5--2-phosphoethyl-thiazole + 4-Amino-2-methyl-5-diphosphomethylpyrimidine ⇌ PPi + Thiamine phosphate  (cytosol)
   Genes: peg.163

4. ATP:thiamin-phosphate phosphotransferase, EC 2.7.4.16
   ATP + Thiamine phosphate ⇌ ADP + TPP  (cytosol)
   Genes: peg.3229

5. ATP:4-methyl-5-(2-hydroxyethyl)-thiazole 2-phosphotransferase, EC 2.7.1.50
   ATP + 4-Methyl-5--2-hydroxyethyl-thiazole ⇌ ADP + 4-Methyl-5--2-phosphoethyl-thiazole  (cytosol)
   Genes: peg.1918